One subsystem of miBC2022_Adlercreutzia_murintestinalis_DSM112345-draft (thh32/MiMiC2), a genome-scale metabolic model of an organism or community that the file does not name: 15 reactions and 3 genes.

- H2O + Oxaloacetate + Acetyl-CoA -> H+ + CoA + Citrate in the cytosol. acetyl-CoA:oxaloacetate C-acetyltransferase (thioester-hydrolysing) (EC 2.3.3.16, 2.3.3.1, 4.1.3.7), encoded by NODE_9_length_89187_cov_16.602491_17504_16206.
- Citrate <-> Isocitrate in the cytosol. citrate hydroxymutase (EC 4.2.1.3, 4.2.1.4), encoded by NODE_9_length_89187_cov_16.602491_2284_4914.
- NADP + Isocitrate -> CO2 + 2-Oxoglutarate + NADPH in the cytosol. Isocitrate:NADP+ oxidoreductase (decarboxylating) (EC 1.1.1.42), encoded by NODE_9_length_89187_cov_16.602491_915_1952.
- NADP + Isocitrate <-> H+ + NADPH + Oxalosuccinate in the cytosol. Isocitrate:NADP+ oxidoreductase (decarboxylating) (EC 1.1.1.42), encoded by NODE_9_length_89187_cov_16.602491_915_1952.
- H+ + Oxalosuccinate -> CO2 + 2-Oxoglutarate in the cytosol. oxalosuccinate carboxy-lyase (2-oxoglutarate-forming) (EC 1.1.1.42), encoded by NODE_9_length_89187_cov_16.602491_915_1952.
- NADP + D-threo-Isocitric acid <-> H+ + NADPH + Oxalosuccinate in the cytosol. Isocitrate:NADP+ oxidoreductase (EC 1.1.1.42), encoded by NODE_9_length_89187_cov_16.602491_915_1952.
- NADP + D-erythro-Isocitric acid <-> H+ + NADPH + Oxalosuccinate in the cytosol. Isocitrate:NADP+ oxidoreductase (EC 1.1.1.42), encoded by NODE_9_length_89187_cov_16.602491_915_1952.
- Isocitrate <-> H2O + cis-Aconitate in the cytosol. isocitrate hydro-lyase (cis-aconitate-forming) (EC 4.2.1.3, 4.2.1.4), encoded by NODE_9_length_89187_cov_16.602491_2284_4914.
- Citrate <-> H2O + cis-Aconitate in the cytosol. citrate hydro-lyase (cis-aconitate-forming) (EC 4.2.1.3, 4.2.1.4), encoded by NODE_9_length_89187_cov_16.602491_2284_4914.
- D-threo-Isocitric acid <-> H2O + cis-Aconitate in the cytosol. isocitrate hydro-lyase (cis-aconitate-forming) (EC 4.2.1.3, 4.2.1.4), encoded by NODE_9_length_89187_cov_16.602491_2284_4914.
- D-erythro-Isocitric acid <-> H2O + cis-Aconitate in the cytosol. isocitrate hydro-lyase (cis-aconitate-forming) (EC 4.2.1.3, 4.2.1.4), encoded by NODE_9_length_89187_cov_16.602491_2284_4914.
- Citrate <-> D-threo-Isocitric acid in the cytosol. citrate hydroxymutase (EC 4.2.1.3, 4.2.1.4), encoded by NODE_9_length_89187_cov_16.602491_2284_4914.
- NADP + D-threo-Isocitric acid -> CO2 + 2-Oxoglutarate + NADPH in the cytosol. Isocitrate:NADP+ oxidoreductase (decarboxylating) (EC 1.1.1.42), encoded by NODE_9_length_89187_cov_16.602491_915_1952.
- Citrate <-> D-erythro-Isocitric acid in the cytosol. citrate hydroxymutase (EC 4.2.1.3, 4.2.1.4), encoded by NODE_9_length_89187_cov_16.602491_2284_4914.
- NADP + D-erythro-Isocitric acid -> CO2 + 2-Oxoglutarate + NADPH in the cytosol. Isocitrate:NADP+ oxidoreductase (decarboxylating) (EC 1.1.1.42), encoded by NODE_9_length_89187_cov_16.602491_915_1952.

Subsystem: partial TCA cycle (obligate autotrophs)